One subsystem of AGORA2 Yersinia pseudotuberculosis B 7194, a genome-scale metabolic model of Yersinia pseudotuberculosis B 7194, version 2.01: 15 reactions and 13 genes.

1. adenosylcobinamide-phosphate synthase, EC 6.3.1.10
   adenosyl-cobyric acid + 1-Aminopropan-2-ol + ATP -> Adenosyl cobinamide + ADP + H+ + phosphate  (cytosol)
   Genes: 1324608.3.1988.peg

2. Adenosyl cobinamide kinase, EC 2.7.1.156
   Adenosyl cobinamide + ATP -> Adenosyl cobinamide phosphate + ADP + H+  (cytosol)
   Genes: QZ34_RS00515 or WP_011192464.1 or EL213_RS01900

3. Adenosyl cobinamide phosphate guanyltransferase, EC 2.7.1.156
   Adenosyl cobinamide phosphate + GTP + H+ -> Adenosine-GDP-cobinamide + Diphosphate  (cytosol)

4. Adenosylcobalamin 5-phosphate synthase, EC 3.1.3.73
   Adenosine-GDP-cobinamide + N1-(alpha-D-ribosyl)-5,6-dimethylbenzimidazole -> Adenosylcobalamin + GMP + H+  (cytosol)

5. Adenosyl cobinamide kinase (GTP), EC 2.7.1.156
   Adenosyl cobinamide + GTP -> Adenosyl cobinamide phosphate + GDP + H+  (cytosol)
   Genes: EL213_RS01900 or QZ34_RS00515 or WP_011192464.1

6. Cobinamide adenyltransferase, EC 2.5.1.17
   ATP + Cobinamide + H+ <-> Adenosyl cobinamide + triphosphate(5-)  (cytosol)
   Genes: QZ34_RS01580

7. adenosylcobinamide-phosphate synthase, EC 6.3.1.10
   adenosyl-cobyric acid + D-1-Aminopropan-2-ol O-phosphate + ATP -> Adenosyl cobinamide phosphate + ADP + H+ + phosphate  (cytosol)
   Genes: 1324608.3.1988.peg

8. Oxygen Independent coproporphyrinogen-III oxidase, EC 1.3.99.22
   2 S-Adenosyl-L-methionine + Coproporphyrinogen III -> 2 CO2 + 2 5-Deoxyadenosine + 2 L-methionine + Protoporphyrinogen IX  (cytosol)
   Genes: QZ34_RS07510

9. protoporphyrinogen oxidase (anaerobic), EC 1.3.3.4
   3 Fumarate + Protoporphyrinogen IX -> Protoporphyrin + 3 Succinate  (cytosol)
   Genes: QZ34_RS07940

10. cob(I)yrinic acid a,c-diamide adenosyltransferase, EC 2.5.1.17
   ATP + Cob(I)yrinate a,c diamide + H+ -> Adenosyl cobyrinate diamide + triphosphate(5-)  (cytosol)
   Genes: 1324608.3.332_31.peg

11. alpha-ribazole 5-phosphate phosphatase, EC 3.1.3.-
   N1-(5-Phospho-alpha-D-ribosyl)-5,6-dimethylbenzimidazole + H2O -> phosphate + N1-(alpha-D-ribosyl)-5,6-dimethylbenzimidazole  (cytosol)
   Genes: WP_011906392.1

12. S adenosyl L methionine uroporphyrinogen III C methyltransferase
   S-Adenosyl-L-methionine + Uroporphyrinogen III <-> S-Adenosyl-L-homocysteine + H+ + Precorrin 1  (cytosol)
   Genes: QZ34_RS08375 or QZ34_RS16185

13. S adenosyl L methionine precorrin 1 C methyltransferase
   S-Adenosyl-L-methionine + Precorrin 1 <-> S-Adenosyl-L-homocysteine + dihydrosirohydrochlorin  (cytosol)
   Genes: QZ34_RS16185 or QZ34_RS08375

14. sirohydrochlorin dehydrogenase (NAD), EC 1.3.1.76, 2.1.1.107
   dihydrosirohydrochlorin + NAD+ -> H+ + NADH + sirohydrochlorin  (cytosol)
   Genes: 1324608.3.1740_1.peg or 1324608.3.1740_1.peg or 1324608.3.3390_1.peg or 1324608.3.3390_1.peg

15. sirohydrochlorin ferrochelatase, EC 2.1.1.107, 1.3.1.76, 4.99.1.4
   Fe2+ + sirohydrochlorin -> 3 H+ + Siroheme  (cytosol)
   Genes: QZ34_RS16185 or QZ34_RS08375

Subsystem: Vitamin B12 metabolism